# Cardiolipin Biosynthesis CL(a-13:0/i-20:0/i-20:0/i-12:0) (SMP0048090, PW048996)

Organism: Homo sapiens
Category: Disease

## Summary
Cardiolipin (CL) is an important component of the inner mitochondrial membrane where it constitutes about 20% of the total lipid composition. It is essential for the optimal function of numerous enzymes that are involved in mitochondrial energy metabolism. (Wikipedia) Cardiolipin biosynthesis occurs mainly in the mitochondria, but there also exists an alternative synthesis route for CDP-diacylglycerol that takes place in the endoplasmic reticulum. This second route may supplement this pathway. All membrane-localized enzymes are coloured dark green in the image. First, dihydroxyacetone phosphate (or glycerone phosphate) from glycolysis is used by the cytosolic enzyme glycerol-3-phosphate dehydrogenase [NAD(+)] to synthesize sn-glycerol 3-phosphate. Second, the mitochondrial outer membrane enzyme glycerol-3-phosphate acyltransferase esterifies an acyl-group to the sn-1 position of sn-glycerol 3-phosphate to form 1-acyl-sn-glycerol 3-phosphate (lysophosphatidic acid or LPA). Third, the enzyme 1-acyl-sn-glycerol-3-phosphate acyltransferase converts LPA into phosphatidic acid (PA or 1,2-diacyl-sn-glycerol 3-phosphate) by esterifying an acyl-group to the sn-2 position of the glycerol backbone. PA is then transferred to the inner mitochondrial membrane to continue cardiolipin synthesis. Fourth, magnesium-dependent phosphatidate cytidylyltransferase catalyzes the conversion of PA into CDP-diacylglycerol. Fifth, CDP-diacylglycerol--glycerol-3-phosphate 3-phosphatidyltransferase synthesizes phosphatidylglycerophosphate (PGP). Sixth, phosphatidylglycerophosphatase and protein-tyrosine phosphatase dephosphorylates PGP to form phosphatidylglycerol (PG). Last, cardiolipin synthase catalyzes the synthesis of cardiolipin by transferring a phosphatidyl group from a second CDP-diacylglycerol to PG. It requires a divalent metal cation cofactor. Newly synthesized cardiolipins undergo remodeling, a process carried out by the enzyme tafazzin. A mutated tafazzin gene disrupts this post-synthetic remodeling and causes Barth syndrome (BTHS), an X-linked human disease (PMID: 16973164). BTHS patients seem to lack acyl specificity and consequently, many potential cardiolipin species can exist (PMID: 16226238).

## Proteins
Phosphatidate cytidylyltransferase 2 (CDS2, O95674); Cardiolipin synthase (CRLS1, Q9UJA2); CDP-diacylglycerol--glycerol-3-phosphate 3-phosphatidyltransferase, mitochondrial (PGS1, Q32NB8); Glycerol-3-phosphate acyltransferase 1, mitochondrial (GPAM, Q9HCL2); Glycerol-3-phosphate dehydrogenase [NAD(+)], cytoplasmic (GPD1, P21695); Phosphatidylglycerophosphatase and protein-tyrosine phosphatase 1 (PTPMT1, Q8WUK0); 1-acyl-sn-glycerol-3-phosphate acyltransferase epsilon (AGPAT5, Q9NUQ2)

## Metabolites
Anteisotridecanoyl-CoA; CDP-DG(a-13:0/i-20:0); CDP-DG(i-20:0/i-12:0); CL(a-13:0/i-20:0/i-20:0/i-12:0); Coenzyme A; Cytidine monophosphate; Cytidine triphosphate; Dihydroxyacetone phosphate; Glycerol 3-phosphate; Hydrogen Ion; Isoeicosanoyl-CoA; LPA(a-13:0/0:0); NAD; NADH; PA(a-13:0/i-20:0); PG(a-13:0/i-20:0); PGP(a-13:0/i-20:0); Phosphate; Pyrophosphate; Water

## Steps
1. NADH + Dihydroxyacetone phosphate + Hydrogen Ion => NAD + Glycerol 3-phosphate; catalysed by Glycerol-3-phosphate dehydrogenase [NAD(+)], cytoplasmic (GPD1)
2. Anteisotridecanoyl-CoA + Glycerol 3-phosphate => Coenzyme A + LPA(a-13:0/0:0); catalysed by Glycerol-3-phosphate acyltransferase 1, mitochondrial (GPAM)
3. LPA(a-13:0/0:0) + Isoeicosanoyl-CoA => Coenzyme A + PA(a-13:0/i-20:0); catalysed by 1-acyl-sn-glycerol-3-phosphate acyltransferase epsilon (AGPAT5)
4. Cytidine triphosphate + PA(a-13:0/i-20:0) => CDP-DG(a-13:0/i-20:0) + Pyrophosphate; catalysed by Phosphatidate cytidylyltransferase 2 (CDS2); EC 2.7.7.41
5. CDP-DG(a-13:0/i-20:0) + Glycerol 3-phosphate => Cytidine monophosphate + PGP(a-13:0/i-20:0); catalysed by CDP-diacylglycerol--glycerol-3-phosphate 3-phosphatidyltransferase, mitochondrial (PGS1); EC 2.7.8.5
6. Water + PGP(a-13:0/i-20:0) => PG(a-13:0/i-20:0) + Phosphate; catalysed by Phosphatidylglycerophosphatase and protein-tyrosine phosphatase 1 (PTPMT1)
7. PG(a-13:0/i-20:0) + CDP-DG(i-20:0/i-12:0) => Cytidine monophosphate + CL(a-13:0/i-20:0/i-20:0/i-12:0); catalysed by Cardiolipin synthase (CRLS1)

## Linked pathways
Glycolysis via Dihydroxyacetone phosphate

## References
PMID 16678169, PMID 21173190, PMID 22409430, PMID 18238778, PMID 16460752, PMID 24549054, PMID 7772607, PMID 14702039, PMID 17974005